Pathway: Taurine and hypotaurine metabolism - Sphingobium sp. RSMS
KEGG pathway sprs00430
Organism: Sphingobium sp. RSMS (Prokaryotes > Bacteria > Alphaproteobacteria > Sphingobium)
Projected from a reference pathway through KEGG orthologs, so not all of it need apply to this organism.
Only part of this genome's gene assignments is listed here.
Class: Metabolism > Metabolism of other amino acids

[Reactions]
L-Glutamate => 2-Oxoglutarate. L-Glutamate + NAD+ + H2O <=> 2-Oxoglutarate + Ammonia + NADH + H+ (R00243, EC 1.4.1.2). Catalysed by glutamate dehydrogenase: EGM87_10615.
Taurine => 5-L-Glutamyl-taurine. (5-L-Glutamyl)-peptide + Taurine <=> Peptide + 5-L-Glutamyl-taurine (R01687, EC 2.3.2.2). Catalysed by gamma-glutamyltranspeptidase / glutathione hydrolase: ggt (EGM87_13260), EGM87_21440.
L-Alanine <=> Pyruvate. L-Alanine + NAD+ + H2O <=> Pyruvate + Ammonia + NADH + H+ (R00396, EC 1.4.1.1). Catalysed by alanine dehydrogenase: ald (EGM87_17725).
